A KEGG organism pathway
Organism: Rhodococcus sp. PBTS 1 (Prokaryotes > Bacteria > Actinomycetota > Rhodococcus) (part 1 of 3)
Derived from the reference map by orthology, which does not show that the pathway is active here.

Reaction sequence 1
1. Pyruvate <=> (S)-2-Acetolactate. (S)-2-Acetolactate + CO2 <=> 2 Pyruvate (R00226, EC 2.2.1.6). Catalysed by acetolactate synthase I/II/III large subunit: ilvB1 (A3Q40_01302); acetolactate synthase I/III small subunit: ilvH (A3Q40_01303).
2. (S)-2-Acetolactate <=> 3-Hydroxy-3-methyl-2-oxobutanoic acid (R05071, EC 1.1.1.86). Catalysed by ketol-acid reductoisomerase: ilvC (A3Q40_01304).
3. 3-Hydroxy-3-methyl-2-oxobutanoic acid <=> (R)-2,3-Dihydroxy-3-methylbutanoate. (R)-2,3-Dihydroxy-3-methylbutanoate + NADP+ <=> 3-Hydroxy-3-methyl-2-oxobutanoic acid + NADPH + H+ (R04440, EC 1.1.1.86). Catalysed by ketol-acid reductoisomerase: ilvC.
Alternative to steps 2-3: (S)-2-Acetolactate => (R)-2,3-Dihydroxy-3-methylbutanoate. (R)-2,3-Dihydroxy-3-methylbutanoate + NADP+ <=> (S)-2-Acetolactate + NADPH + H+ (R04439, EC 1.1.1.86). Catalysed by ketol-acid reductoisomerase: ilvC.
4. (R)-2,3-Dihydroxy-3-methylbutanoate <=> 3-Methyl-2-oxobutanoic acid. (R)-2,3-Dihydroxy-3-methylbutanoate <=> 3-Methyl-2-oxobutanoic acid + H2O (R04441, EC 4.2.1.9). Catalysed by dihydroxy-acid dehydratase: ilvD (A3Q40_03931).
5. 3-Methyl-2-oxobutanoic acid <=> L-Valine. L-Valine + 2-Oxoglutarate <=> 3-Methyl-2-oxobutanoic acid + L-Glutamate (R01214, EC 2.6.1.42). Catalysed by branched-chain amino acid aminotransferase: ilvE (A3Q40_01160).
6. New starting compound: 2-Oxobutanoate <=> (S)-2-Aceto-2-hydroxybutanoate. Pyruvate + 2-Oxobutanoate <=> (S)-2-Aceto-2-hydroxybutanoate + CO2 (R08648, EC 2.2.1.6). Catalysed by acetolactate synthase I/II/III large subunit: ilvB1; acetolactate synthase I/III small subunit: ilvH.
7. (S)-2-Aceto-2-hydroxybutanoate <=> (R)-3-Hydroxy-3-methyl-2-oxopentanoate (R05069, EC 1.1.1.86). Catalysed by ketol-acid reductoisomerase: ilvC.
8. (R)-3-Hydroxy-3-methyl-2-oxopentanoate <=> (R)-2,3-Dihydroxy-3-methylpentanoate. (R)-2,3-Dihydroxy-3-methylpentanoate + NADP+ <=> (R)-3-Hydroxy-3-methyl-2-oxopentanoate + NADPH + H+ (R05068, EC 1.1.1.86). Catalysed by ketol-acid reductoisomerase: ilvC.
9. (R)-2,3-Dihydroxy-3-methylpentanoate <=> (S)-3-Methyl-2-oxopentanoic acid. (R)-2,3-Dihydroxy-3-methylpentanoate <=> (S)-3-Methyl-2-oxopentanoic acid + H2O (R05070, EC 4.2.1.9). Catalysed by dihydroxy-acid dehydratase: ilvD.
10. (S)-3-Methyl-2-oxopentanoic acid <=> L-Isoleucine. L-Isoleucine + 2-Oxoglutarate <=> (S)-3-Methyl-2-oxopentanoic acid + L-Glutamate (R02199, EC 2.6.1.42). Catalysed by branched-chain amino acid aminotransferase: ilvE.

Reaction sequence 2
1. 5-Phospho-alpha-D-ribose 1-diphosphate <=> 1-(5-Phospho-D-ribosyl)-ATP. 1-(5-Phospho-D-ribosyl)-ATP + Diphosphate <=> ATP + 5-Phospho-alpha-D-ribose 1-diphosphate (R01071, EC 2.4.2.17). Catalysed by ATP phosphoribosyltransferase: hisG (A3Q40_01717).
2. 1-(5-Phospho-D-ribosyl)-ATP <=> Phosphoribosyl-AMP. 1-(5-Phospho-D-ribosyl)-ATP + H2O <=> Phosphoribosyl-AMP + Diphosphate (R04035, EC 3.6.1.31). Catalysed by phosphoribosyl-ATP pyrophosphohydrolase: hisE (A3Q40_01716).
3. Phosphoribosyl-AMP <=> 5-(5-Phospho-D-ribosylaminoformimino)-1-(5-phosphoribosyl)-imidazole-4-carboxamide. Phosphoribosyl-AMP + H2O <=> 5-(5-Phospho-D-ribosylaminoformimino)-1-(5-phosphoribosyl)-imidazole-4-carboxamide (R04037, EC 3.5.4.19). Catalysed by phosphoribosyl-AMP cyclohydrolase: hisI (A3Q40_01916).
4. 5-(5-Phospho-D-ribosylaminoformimino)-1-(5-phosphoribosyl)-imidazole-4-carboxamide <=> N-(5'-Phospho-D-1'-ribulosylformimino)-5-amino-1-(5''-phospho-D-ribosyl)-4-imidazolecarboxamide (R04640, EC 5.3.1.16). Catalysed by phosphoribosyl isomerase A: priA_2 (A3Q40_01919).
5. N-(5'-Phospho-D-1'-ribulosylformimino)-5-amino-1-(5''-phospho-D-ribosyl)-4-imidazolecarboxamide <=> D-erythro-1-(Imidazol-4-yl)glycerol 3-phosphate. N-(5'-Phospho-D-1'-ribulosylformimino)-5-amino-1-(5''-phospho-D-ribosyl)-4-imidazolecarboxamide + L-Glutamine <=> D-erythro-1-(Imidazol-4-yl)glycerol 3-phosphate + 1-(5'-Phosphoribosyl)-5-amino-4-imidazolecarboxamide + L-Glutamate (R04558, EC 4.3.2.10). Catalysed by imidazole glycerol-phosphate synthase subunit HisF: hisF (A3Q40_01917); imidazole glycerol-phosphate synthase subunit HisH: hisH (A3Q40_01920).
6. D-erythro-1-(Imidazol-4-yl)glycerol 3-phosphate <=> 3-(Imidazol-4-yl)-2-oxopropyl phosphate. D-erythro-1-(Imidazol-4-yl)glycerol 3-phosphate <=> 3-(Imidazol-4-yl)-2-oxopropyl phosphate + H2O (R03457, EC 4.2.1.19). Catalysed by imidazoleglycerol-phosphate dehydratase: hisB (A3Q40_01921).
7. 3-(Imidazol-4-yl)-2-oxopropyl phosphate <=> L-Histidinol phosphate. L-Histidinol phosphate + 2-Oxoglutarate <=> 3-(Imidazol-4-yl)-2-oxopropyl phosphate + L-Glutamate (R03243, EC 2.6.1.9). Catalysed by histidinol-phosphate aminotransferase: A3Q40_01127, hisC (A3Q40_01922), pat (A3Q40_03608).
8. L-Histidinol phosphate <=> L-Histidinol. L-Histidinol phosphate + H2O <=> L-Histidinol + Orthophosphate (R03013, EC 3.1.3.15). Catalysed by histidinol-phosphatase: hisN (A3Q40_01948).
9. L-Histidinol <=> L-Histidinal. L-Histidinol + NAD+ <=> L-Histidinal + NADH + H+ (R03012, EC 1.1.1.23). Catalysed by histidinol dehydrogenase: hisD (A3Q40_01923).
10. L-Histidinal <=> L-Histidine. L-Histidinal + H2O + NAD+ <=> L-Histidine + NADH + H+ (R01163, EC 1.1.1.23). Catalysed by histidinol dehydrogenase: hisD.

Reaction sequence 3
1. D-Glyceraldehyde 3-phosphate + Pyruvate <=> 1-Deoxy-D-xylulose 5-phosphate. Pyruvate + D-Glyceraldehyde 3-phosphate <=> 1-Deoxy-D-xylulose 5-phosphate + CO2 (R05636, EC 2.2.1.7). Catalysed by 1-deoxy-D-xylulose-5-phosphate synthase: dxs (A3Q40_01532).
2. 1-Deoxy-D-xylulose 5-phosphate <=> 2-C-Methyl-D-erythritol 4-phosphate. 2-C-Methyl-D-erythritol 4-phosphate + NADP+ <=> 1-Deoxy-D-xylulose 5-phosphate + NADPH + H+ (R05688, EC 1.1.1.267). Catalysed by 1-deoxy-D-xylulose-5-phosphate reductoisomerase: dxr (A3Q40_01385).
3. 2-C-Methyl-D-erythritol 4-phosphate <=> 4-(Cytidine 5'-diphospho)-2-C-methyl-D-erythritol. 2-C-Methyl-D-erythritol 4-phosphate + CTP <=> 4-(Cytidine 5'-diphospho)-2-C-methyl-D-erythritol + Diphosphate (R05633, EC 2.7.7.60). Catalysed by 2-C-methyl-D-erythritol 4-phosphate cytidylyltransferase: ispD (A3Q40_03238).
4. 4-(Cytidine 5'-diphospho)-2-C-methyl-D-erythritol <=> 2-Phospho-4-(cytidine 5'-diphospho)-2-C-methyl-D-erythritol. 4-(Cytidine 5'-diphospho)-2-C-methyl-D-erythritol + ATP <=> 2-Phospho-4-(cytidine 5'-diphospho)-2-C-methyl-D-erythritol + ADP (R05634, EC 2.7.1.148). Catalysed by 4-diphosphocytidyl-2-C-methyl-D-erythritol kinase: ispE (A3Q40_02545).
5. 2-Phospho-4-(cytidine 5'-diphospho)-2-C-methyl-D-erythritol <=> 2-C-Methyl-D-erythritol 2,4-cyclodiphosphate. 2-Phospho-4-(cytidine 5'-diphospho)-2-C-methyl-D-erythritol <=> 2-C-Methyl-D-erythritol 2,4-cyclodiphosphate + CMP (R05637, EC 4.6.1.12). Catalysed by 2-C-methyl-D-erythritol 2,4-cyclodiphosphate synthase: ispF (A3Q40_03237).
6. 2-C-Methyl-D-erythritol 2,4-cyclodiphosphate <=> 1-Hydroxy-2-methyl-2-butenyl 4-diphosphate. 2-C-Methyl-D-erythritol 2,4-cyclodiphosphate + 2 Reduced ferredoxin <=> 1-Hydroxy-2-methyl-2-butenyl 4-diphosphate + H2O + 2 Oxidized ferredoxin (R08689, EC 1.17.7.1). Catalysed by (E)-4-hydroxy-3-methylbut-2-enyl-diphosphate synthase: ispG (A3Q40_01387). Alternatively: 1-Hydroxy-2-methyl-2-butenyl 4-diphosphate + H2O + Oxidized flavodoxin <=> 2-C-Methyl-D-erythritol 2,4-cyclodiphosphate + Reduced flavodoxin (R10859, EC 1.17.7.3). Catalysed by (E)-4-hydroxy-3-methylbut-2-enyl-diphosphate synthase: ispG.
7. 1-Hydroxy-2-methyl-2-butenyl 4-diphosphate <=> Isopentenyl diphosphate. 1-Hydroxy-2-methyl-2-butenyl 4-diphosphate + 2 Reduced ferredoxin + 2 H+ <=> Isopentenyl diphosphate + 2 Oxidized ferredoxin + H2O (R05884, EC 1.17.7.4). Catalysed by 4-hydroxy-3-methylbut-2-en-1-yl diphosphate reductase: ispH1 (A3Q40_02378).
8. Isopentenyl diphosphate <=> Dimethylallyl diphosphate (R01123, EC 5.3.3.2). Catalysed by isopentenyl-diphosphate Delta-isomerase: idi (A3Q40_02437).

Reaction sequence 4
1. L-Glutamyl-tRNA(Glu) <=> (S)-4-Amino-5-oxopentanoate. L-Glutamyl-tRNA(Glu) + NADPH + H+ <=> (S)-4-Amino-5-oxopentanoate + tRNA(Glu) + NADP+ (R04109, EC 1.2.1.70). Catalysed by glutamyl-tRNA reductase: hemA (A3Q40_00261).
2. (S)-4-Amino-5-oxopentanoate <=> 5-Aminolevulinate. 5-Aminolevulinate <=> (S)-4-Amino-5-oxopentanoate (R02272, EC 5.4.3.8). Catalysed by glutamate-1-semialdehyde 2,1-aminomutase: kat (A3Q40_00163), hemL (A3Q40_00275).
3. 5-Aminolevulinate <=> Porphobilinogen. 2 5-Aminolevulinate <=> Porphobilinogen + 2 H2O (R00036, EC 4.2.1.24). Catalysed by porphobilinogen synthase: hemB (A3Q40_00265).
4. Porphobilinogen <=> Hydroxymethylbilane. 4 Porphobilinogen + H2O <=> Hydroxymethylbilane + 4 Ammonia (R00084, EC 2.5.1.61). Catalysed by hydroxymethylbilane synthase: hemC (A3Q40_00262).
5. Hydroxymethylbilane <=> Uroporphyrinogen III. Hydroxymethylbilane <=> Uroporphyrinogen III + H2O (R03165, EC 4.2.1.75). Catalysed by uroporphyrinogen-III synthase: A3Q40_01975; uroporphyrinogen III methyltransferase / synthase: nasF (A3Q40_00264).
6. Uroporphyrinogen III <=> Precorrin 2. 2 S-Adenosyl-L-methionine + Uroporphyrinogen III <=> 2 S-Adenosyl-L-homocysteine + Precorrin 2 (R03194, EC 2.1.1.107). Catalysed by uroporphyrin-III C-methyltransferase / precorrin-2 dehydrogenase / sirohydrochlorin ferrochelatase: cysG (A3Q40_01404); uroporphyrinogen III methyltransferase / synthase: nasF.
7. Precorrin 2 <=> Sirohydrochlorin. Precorrin 2 + NAD+ <=> Sirohydrochlorin + NADH + H+ (R03947, EC 1.3.1.76). Catalysed by uroporphyrin-III C-methyltransferase / precorrin-2 dehydrogenase / sirohydrochlorin ferrochelatase: cysG.
8. Sirohydrochlorin <=> Siroheme. Siroheme + 2 H+ <=> Fe2+ + Sirohydrochlorin (R02864, EC 4.99.1.4). Catalysed by uroporphyrin-III C-methyltransferase / precorrin-2 dehydrogenase / sirohydrochlorin ferrochelatase: cysG.

Reaction sequence 5 (genes listed for only part of it)
1. Phosphoenolpyruvate + D-Erythrose 4-phosphate <=> 2-Dehydro-3-deoxy-D-arabino-heptonate 7-phosphate. Phosphoenolpyruvate + D-Erythrose 4-phosphate + H2O <=> 2-Dehydro-3-deoxy-D-arabino-heptonate 7-phosphate + Orthophosphate (R01826, EC 2.5.1.54). Catalysed by 3-deoxy-7-phosphoheptulonate synthase: aroG_1 (A3Q40_01192), aroG_2 (A3Q40_02763).
2. 2-Dehydro-3-deoxy-D-arabino-heptonate 7-phosphate <=> 3-Dehydroquinate. 2-Dehydro-3-deoxy-D-arabino-heptonate 7-phosphate <=> 3-Dehydroquinate + Orthophosphate (R03083, EC 4.2.3.4). Catalysed by 3-dehydroquinate synthase: aroB_1 (A3Q40_01606).
3. 3-Dehydroquinate <=> 3-Dehydroshikimate. 3-Dehydroquinate <=> 3-Dehydroshikimate + H2O (R03084, EC 4.2.1.10). Catalysed by 3-dehydroquinate dehydratase II: aroQ (A3Q40_00377).
4. 3-Dehydroshikimate <=> Shikimate. Reaction R02413. No gene is listed for this step.
5. Shikimate <=> Shikimate 3-phosphate. ATP + Shikimate <=> ADP + Shikimate 3-phosphate (R02412, EC 2.7.1.71). Catalysed by shikimate kinase: aroK (A3Q40_01605).
6. Shikimate 3-phosphate <=> 5-O-(1-Carboxyvinyl)-3-phosphoshikimate. Phosphoenolpyruvate + Shikimate 3-phosphate <=> Orthophosphate + 5-O-(1-Carboxyvinyl)-3-phosphoshikimate (R03460, EC 2.5.1.19). Catalysed by 3-phosphoshikimate 1-carboxyvinyltransferase: aroA (A3Q40_02010).
7. 5-O-(1-Carboxyvinyl)-3-phosphoshikimate <=> Chorismate. 5-O-(1-Carboxyvinyl)-3-phosphoshikimate <=> Chorismate + Orthophosphate (R01714, EC 4.2.3.5). Catalysed by chorismate synthase: aroC (A3Q40_01604).

Reaction sequence 6
1. L-Aspartate <=> 4-Phospho-L-aspartate. ATP + L-Aspartate <=> ADP + 4-Phospho-L-aspartate (R00480, EC 2.7.2.4). Catalysed by aspartate kinase: ask (A3Q40_03505).
2. 4-Phospho-L-aspartate <=> L-Aspartate 4-semialdehyde. L-Aspartate 4-semialdehyde + Orthophosphate + NADP+ <=> 4-Phospho-L-aspartate + NADPH + H+ (R02291, EC 1.2.1.11). Catalysed by aspartate-semialdehyde dehydrogenase: asd (A3Q40_03504).
3. L-Aspartate 4-semialdehyde <=> L-Homoserine. L-Homoserine + NAD+ <=> L-Aspartate 4-semialdehyde + NADH + H+ (R01773, EC 1.1.1.3). Catalysed by homoserine dehydrogenase: hom (A3Q40_00802). Alternatively: L-Homoserine + NADP+ <=> L-Aspartate 4-semialdehyde + NADPH + H+ (R01775, EC 1.1.1.3). Catalysed by homoserine dehydrogenase: hom.
4. L-Homoserine <=> O-Phospho-L-homoserine. ATP + L-Homoserine <=> ADP + O-Phospho-L-homoserine (R01771, EC 2.7.1.39). Catalysed by homoserine kinase: thrB (A3Q40_00803).
5. O-Phospho-L-homoserine <=> L-Threonine. O-Phospho-L-homoserine + H2O <=> L-Threonine + Orthophosphate (R01466, EC 4.2.3.1). Catalysed by threonine synthase: thrC (A3Q40_03921).

Reaction sequence 7 (genes listed for only part of it)
1. Geranylgeranyl diphosphate <=> Prephytoene diphosphate. 2 Geranylgeranyl diphosphate <=> Diphosphate + Prephytoene diphosphate (R02065, EC 2.5.1.32). Catalysed by 15-cis-phytoene synthase: crtB (A3Q40_01195).
2. Prephytoene diphosphate <=> 15-cis-Phytoene. Prephytoene diphosphate <=> Diphosphate + 15-cis-Phytoene (R04218, EC 2.5.1.32). Catalysed by 15-cis-phytoene synthase: crtB.
3. 15-cis-Phytoene <=> 15,9'-dicis-Phytofluene. Reaction R09653. No gene is listed for this step.
4. 15,9'-dicis-Phytofluene <=> 9,15,9'-tricis-zeta-Carotene. Reaction R09654. No gene is listed for this step.
5. 9,15,9'-tricis-zeta-Carotene <=> 9,9'-dicis-zeta-Carotene. Reaction R09655. No gene is listed for this step.
6. 9,9'-dicis-zeta-Carotene <=> 7,9,9'-tricis-Neurosporene. Reaction R09656. No gene is listed for this step.
7. 7,9,9'-tricis-Neurosporene <=> 7,9,7',9'-tetracis-Lycopene. Reaction R09658. No gene is listed for this step.
8. 7,9,7',9'-tetracis-Lycopene <=> Lycopene. Reaction R07512. No gene is listed for this step.
9. From the product of step 2: 15-cis-Phytoene <=> all-trans-Phytofluene. 15-cis-Phytoene + Acceptor <=> all-trans-Phytofluene + Reduced acceptor (R09692, EC 1.3.99.28, 1.3.99.29, 1.3.99.31). Catalysed by phytoene desaturase: carA2_1 (A3Q40_01197).
10. all-trans-Phytofluene <=> all-trans-zeta-Carotene. all-trans-Phytofluene + Acceptor <=> all-trans-zeta-Carotene + Reduced acceptor (R04787, EC 1.3.99.28, 1.3.99.29, 1.3.99.31). Catalysed by phytoene desaturase: carA2_1.
11. all-trans-zeta-Carotene <=> all-trans-Neurosporene. all-trans-zeta-Carotene + Reduced acceptor + Oxygen <=> all-trans-Neurosporene + 2 H2O + Acceptor (R04798, EC 1.3.99.26, 1.3.99.28, 1.3.99.31). Catalysed by phytoene desaturase: carA2_1.
12. all-trans-Neurosporene <=> Lycopene. all-trans-Neurosporene + Reduced acceptor + Oxygen <=> Lycopene + Acceptor + 2 H2O (R04800, EC 1.3.99.26, 1.3.99.31). Catalysed by phytoene desaturase: carA2_1.

Reaction sequence 8
1. 3-Methyl-2-oxobutanoic acid + Acetyl-CoA <=> alpha-Isopropylmalate. alpha-Isopropylmalate + CoA <=> Acetyl-CoA + 3-Methyl-2-oxobutanoic acid + H2O (R01213, EC 2.3.3.13). Catalysed by 2-isopropylmalate synthase: leuA (A3Q40_03507).
2. alpha-Isopropylmalate <=> (2R,3S)-3-Isopropylmalate. alpha-Isopropylmalate <=> 2-Isopropylmaleate + H2O (R03968, EC 4.2.1.33). Catalysed by 3-isopropylmalate/(R)-2-methylmalate dehydratase large subunit: leuC (A3Q40_01314), hacA (A3Q40_02894); 3-isopropylmalate/(R)-2-methylmalate dehydratase small subunit: leuD (A3Q40_01315), dmdB (A3Q40_02893). Then: (2R,3S)-3-Isopropylmalate <=> 2-Isopropylmaleate + H2O (R04001, EC 4.2.1.33). Catalysed by 3-isopropylmalate/(R)-2-methylmalate dehydratase large subunit: leuC, hacA; 3-isopropylmalate/(R)-2-methylmalate dehydratase small subunit: leuD, dmdB.
3. (2R,3S)-3-Isopropylmalate => 4-Methyl-2-oxopentanoate. (2R,3S)-3-Isopropylmalate + NAD+ <=> (2S)-2-Isopropyl-3-oxosuccinate + NADH + H+ (R04426, EC 1.1.1.85). Catalysed by 3-isopropylmalate dehydrogenase: leuB (A3Q40_01306), hicd (A3Q40_01884). Then: 4-Methyl-2-oxopentanoate + CO2 <=> (2S)-2-Isopropyl-3-oxosuccinate (R01652). Non-enzymatic.

Reaction sequence 9
1. D-Glucose 1-phosphate <=> dTDP-glucose. dTTP + D-Glucose 1-phosphate <=> Diphosphate + dTDP-glucose (R02328, EC 2.7.7.24). Catalysed by glucose-1-phosphate thymidylyltransferase: rmlA (A3Q40_03626).
2. dTDP-glucose <=> dTDP-4-oxo-6-deoxy-D-glucose. dTDP-glucose <=> dTDP-4-oxo-6-deoxy-D-glucose + H2O (R06513, EC 4.2.1.46). Catalysed by dTDP-glucose 4,6-dehydratase: rmlB (A3Q40_03625).
3. dTDP-4-oxo-6-deoxy-D-glucose <=> dTDP-4-dehydro-beta-L-rhamnose (R06514, EC 5.1.3.13). Catalysed by dTDP-4-dehydrorhamnose 3,5-epimerase: rfbC (A3Q40_00159), rmlC (A3Q40_03627).
4. dTDP-4-dehydro-beta-L-rhamnose <=> dTDP-L-rhamnose. dTDP-L-rhamnose + NADP+ <=> dTDP-4-dehydro-beta-L-rhamnose + NADPH + H+ (R02777, EC 1.1.1.133). Catalysed by dTDP-4-dehydrorhamnose reductase: rmlD (A3Q40_02039).

Reaction sequence 10
1. Dimethylallyl diphosphate + Isopentenyl diphosphate <=> Geranyl diphosphate. Dimethylallyl diphosphate + Isopentenyl diphosphate <=> Diphosphate + Geranyl diphosphate (R01658, EC 2.5.1.1). Catalysed by geranylgeranyl diphosphate synthase, type I: A3Q40_01198.
2. Geranyl diphosphate + Isopentenyl diphosphate <=> trans,trans-Farnesyl diphosphate. Geranyl diphosphate + Isopentenyl diphosphate <=> Diphosphate + trans,trans-Farnesyl diphosphate (R02003, EC 2.5.1.10). Catalysed by geranylgeranyl diphosphate synthase, type I: A3Q40_01198.
3. trans,trans-Farnesyl diphosphate + Isopentenyl diphosphate <=> Geranylgeranyl diphosphate. trans,trans-Farnesyl diphosphate + Isopentenyl diphosphate <=> Diphosphate + Geranylgeranyl diphosphate (R02061, EC 2.5.1.29). Catalysed by geranylgeranyl diphosphate synthase, type I: A3Q40_01198.

Reaction sequence 11 (genes listed for only part of it)
1. L-Glutamate <=> L-Glutamyl-tRNA(Glu). tRNA(Glu) + L-Glutamate + ATP <=> L-Glutamyl-tRNA(Glu) + Diphosphate + AMP (R05578, EC 6.1.1.17). Catalysed by glutamyl-tRNA synthetase: gltX (A3Q40_01309), gluQ (A3Q40_03559).
2. L-Glutamyl-tRNA(Glu) <=> (S)-4-Amino-5-oxopentanoate. Reaction R04109 (hemA), as in step 1 of reaction sequence 4.
3. (S)-4-Amino-5-oxopentanoate <=> 5-Aminolevulinate. Reaction R02272 (kat, hemL), as in step 2 of reaction sequence 4.
4. 5-Aminolevulinate <=> Porphobilinogen. Reaction R00036 (hemB), as in step 3 of reaction sequence 4.
5. Porphobilinogen <=> Hydroxymethylbilane. Reaction R00084 (hemC), as in step 4 of reaction sequence 4.
6. Hydroxymethylbilane <=> Uroporphyrinogen III. Reaction R03165 (A3Q40_01975, nasF), as in step 5 of reaction sequence 4.
7. Uroporphyrinogen III <=> Coproporphyrinogen III. Uroporphyrinogen III <=> Coproporphyrinogen III + 4 CO2 (R03197, EC 4.1.1.37). Catalysed by uroporphyrinogen decarboxylase: hemE (A3Q40_01538).
8. Coproporphyrinogen III <=> Protoporphyrinogen IX. Reaction R03220 or R06895. No gene is listed for this step.
9. Protoporphyrinogen IX <=> Protoporphyrin. Protoporphyrinogen IX + 3 Oxygen <=> Protoporphyrin + 3 Hydrogen peroxide (R03222, EC 1.3.3.4). Catalysed by protoporphyrinogen/coproporphyrinogen III oxidase: hemY (A3Q40_01539).
10. Protoporphyrin <=> Heme. Protoporphyrin + Fe2+ <=> Heme + 2 H+ (R00310, EC 4.98.1.1). Catalysed by protoporphyrin/coproporphyrin ferrochelatase: hemH (A3Q40_01681).

Reaction sequence 12 (genes listed for only part of it)
1. GTP <=> 2,5-Diamino-6-(5-phospho-D-ribosylamino)pyrimidin-4(3H)-one. GTP + 4 H2O <=> Formate + 2,5-Diamino-6-(5-phospho-D-ribosylamino)pyrimidin-4(3H)-one + 2 Orthophosphate (R00425, EC 3.5.4.25). Catalysed by 3,4-dihydroxy 2-butanone 4-phosphate synthase / GTP cyclohydrolase II: ribBA (A3Q40_01630).
2. 2,5-Diamino-6-(5-phospho-D-ribosylamino)pyrimidin-4(3H)-one <=> 5-Amino-6-(5'-phosphoribosylamino)uracil. 2,5-Diamino-6-(5-phospho-D-ribosylamino)pyrimidin-4(3H)-one + H2O <=> 5-Amino-6-(5'-phosphoribosylamino)uracil + Ammonia (R03459, EC 3.5.4.26). Catalysed by diaminohydroxyphosphoribosylaminopyrimidine deaminase / 5-amino-6-(5-phosphoribosylamino)uracil reductase: ribD (A3Q40_01628).
3. 5-Amino-6-(5'-phosphoribosylamino)uracil <=> 5-Amino-6-(5'-phospho-D-ribitylamino)uracil. 5-Amino-6-(5'-phospho-D-ribitylamino)uracil + NADP+ <=> 5-Amino-6-(5'-phosphoribosylamino)uracil + NADPH + H+ (R03458, EC 1.1.1.193). Catalysed by diaminohydroxyphosphoribosylaminopyrimidine deaminase / 5-amino-6-(5-phosphoribosylamino)uracil reductase: ribD.
4. 5-Amino-6-(5'-phospho-D-ribitylamino)uracil <=> 5-Amino-6-(1-D-ribitylamino)uracil. Reaction R07280. No gene is listed for this step.
5. New starting compound: D-Ribulose 5-phosphate <=> L-3,4-Dihydroxybutan-2-one 4-phosphate. D-Ribulose 5-phosphate <=> L-3,4-Dihydroxybutan-2-one 4-phosphate + Formate (R07281, EC 4.1.99.12). Catalysed by 3,4-dihydroxy 2-butanone 4-phosphate synthase / GTP cyclohydrolase II: ribBA.
6. 5-Amino-6-(1-D-ribitylamino)uracil + L-3,4-Dihydroxybutan-2-one 4-phosphate <=> 6,7-Dimethyl-8-(D-ribityl)lumazine. 5-Amino-6-(1-D-ribitylamino)uracil + L-3,4-Dihydroxybutan-2-one 4-phosphate <=> 6,7-Dimethyl-8-(D-ribityl)lumazine + 2 H2O + Orthophosphate (R04457, EC 2.5.1.78). Catalysed by 6,7-dimethyl-8-ribityllumazine synthase: ribH (A3Q40_01631).
7. 6,7-Dimethyl-8-(D-ribityl)lumazine <=> Riboflavin. 2 6,7-Dimethyl-8-(D-ribityl)lumazine <=> Riboflavin + 5-Amino-6-(1-D-ribitylamino)uracil (R00066, EC 2.5.1.9). Catalysed by riboflavin synthase: ribE (A3Q40_01629).
8. Riboflavin <=> FMN. ATP + Riboflavin <=> ADP + FMN (R00549, EC 2.7.1.26). Catalysed by riboflavin kinase / FMN adenylyltransferase: ribF (A3Q40_01423).
9. FMN <=> FAD. ATP + FMN <=> Diphosphate + FAD (R00161, EC 2.7.7.2). Catalysed by riboflavin kinase / FMN adenylyltransferase: ribF.

Reaction sequence 13 (genes listed for only part of it)
1. Chorismate <=> Isochorismate (R01717, EC 5.4.4.2). Catalysed by isochorismate synthase: menF (A3Q40_00085).
2. Isochorismate <=> 2-Succinyl-5-enolpyruvyl-6-hydroxy-3-cyclohexene-1-carboxylate. Isochorismate + 2-Oxoglutarate <=> 2-Succinyl-5-enolpyruvyl-6-hydroxy-3-cyclohexene-1-carboxylate + CO2 (R08165, EC 2.2.1.9). Catalysed by 2-succinyl-5-enolpyruvyl-6-hydroxy-3-cyclohexene-1-carboxylate synthase: menD (A3Q40_00307).
3. 2-Succinyl-5-enolpyruvyl-6-hydroxy-3-cyclohexene-1-carboxylate <=> (1R,6R)-6-Hydroxy-2-succinylcyclohexa-2,4-diene-1-carboxylate. Reaction R08166. No gene is listed for this step.
4. (1R,6R)-6-Hydroxy-2-succinylcyclohexa-2,4-diene-1-carboxylate <=> 2-Succinylbenzoate. 2-Succinylbenzoate + H2O <=> (1R,6R)-6-Hydroxy-2-succinylcyclohexa-2,4-diene-1-carboxylate (R04031, EC 4.2.1.113). Catalysed by o-succinylbenzoate synthase: menC (A3Q40_00303).
5. 2-Succinylbenzoate <=> 2-Succinylbenzoyl-CoA. ATP + 2-Succinylbenzoate + CoA <=> AMP + Diphosphate + 2-Succinylbenzoyl-CoA (R04030, EC 6.2.1.26). Catalysed by o-succinylbenzoate---CoA ligase: menE (A3Q40_00299).
6. 2-Succinylbenzoyl-CoA <=> 1,4-Dihydroxy-2-naphthoyl-CoA. 2-Succinylbenzoyl-CoA <=> 1,4-Dihydroxy-2-naphthoyl-CoA + H2O (R07263, EC 4.1.3.36). Catalysed by naphthoate synthase: menB (A3Q40_00301).
7. 1,4-Dihydroxy-2-naphthoyl-CoA <=> 1,4-Dihydroxy-2-naphthoate. 1,4-Dihydroxy-2-naphthoyl-CoA + H2O <=> 1,4-Dihydroxy-2-naphthoate + CoA (R07262, EC 3.1.2.28). Catalysed by 1,4-dihydroxy-2-naphthoyl-CoA hydrolase: A3Q40_01794.
8. 1,4-Dihydroxy-2-naphthoate + all-trans-Polyprenyl diphosphate <=> Demethylmenaquinol. all-trans-Polyprenyl diphosphate + 1,4-Dihydroxy-2-naphthoate <=> Demethylmenaquinol + Diphosphate + CO2 (R10757, EC 2.5.1.74). Catalysed by 1,4-dihydroxy-2-naphthoate polyprenyltransferase: menA (A3Q40_00296).
9. Demethylmenaquinol <=> Menaquinol. Demethylmenaquinol + S-Adenosyl-L-methionine <=> Menaquinol + S-Adenosyl-L-homocysteine (R09736, EC 2.1.1.163). Catalysed by demethylmenaquinone methyltransferase / 2-methoxy-6-polyprenyl-1,4-benzoquinol methylase: menG_2 (A3Q40_00311).

Reaction sequence 14 (genes listed for only part of it)
1. L-Aspartate <=> 4-Phospho-L-aspartate. Reaction R00480 (ask), as in step 1 of reaction sequence 6.
2. 4-Phospho-L-aspartate <=> L-Aspartate 4-semialdehyde. Reaction R02291 (asd), as in step 2 of reaction sequence 6.
3. L-Aspartate 4-semialdehyde <=> (2S,4S)-4-Hydroxy-2,3,4,5-tetrahydrodipicolinate. L-Aspartate 4-semialdehyde + Pyruvate <=> (2S,4S)-4-Hydroxy-2,3,4,5-tetrahydrodipicolinate + H2O (R10147, EC 4.3.3.7). Catalysed by 4-hydroxy-tetrahydrodipicolinate synthase: dapA (A3Q40_01444).
4. (2S,4S)-4-Hydroxy-2,3,4,5-tetrahydrodipicolinate <=> 2,3,4,5-Tetrahydrodipicolinate. 2,3,4,5-Tetrahydrodipicolinate + NAD+ + H2O <=> (2S,4S)-4-Hydroxy-2,3,4,5-tetrahydrodipicolinate + NADH + H+ (R04198, EC 1.17.1.8). Catalysed by 4-hydroxy-tetrahydrodipicolinate reductase: dapB (A3Q40_01433). Alternatively: 2,3,4,5-Tetrahydrodipicolinate + NADP+ + H2O <=> (2S,4S)-4-Hydroxy-2,3,4,5-tetrahydrodipicolinate + NADPH + H+ (R04199, EC 1.17.1.8). Catalysed by 4-hydroxy-tetrahydrodipicolinate reductase: dapB.
5. 2,3,4,5-Tetrahydrodipicolinate <=> LL-2,6-Diaminoheptanedioate. Reaction R07613. No gene is listed for this step.
6. LL-2,6-Diaminoheptanedioate <=> meso-2,6-Diaminoheptanedioate (R02735, EC 5.1.1.7). Catalysed by diaminopimelate epimerase: dapF (A3Q40_01471).
7. meso-2,6-Diaminoheptanedioate <=> L-Lysine. meso-2,6-Diaminoheptanedioate <=> L-Lysine + CO2 (R00451, EC 4.1.1.20). Catalysed by diaminopimelate decarboxylase: lysA (A3Q40_00801).

Reaction sequence 15
1. Chorismate <=> Anthranilate. Chorismate + Ammonia <=> Anthranilate + Pyruvate + H2O (R00985, EC 4.1.3.27). Catalysed by anthranilate synthase component I: trpE (A3Q40_01914). Alternatively: Chorismate + L-Glutamine <=> Anthranilate + Pyruvate + L-Glutamate (R00986, EC 4.1.3.27). Catalysed by anthranilate synthase component I: trpE.
2. Anthranilate <=> N-(5-Phospho-D-ribosyl)anthranilate. N-(5-Phospho-D-ribosyl)anthranilate + Diphosphate <=> Anthranilate + 5-Phospho-alpha-D-ribose 1-diphosphate (R01073, EC 2.4.2.18). Catalysed by anthranilate phosphoribosyltransferase: trpD (A3Q40_01175).
3. N-(5-Phospho-D-ribosyl)anthranilate <=> 1-(2-Carboxyphenylamino)-1-deoxy-D-ribulose 5-phosphate (R03509, EC 5.3.1.24). Catalysed by phosphoribosyl isomerase A: priA_2.
4. 1-(2-Carboxyphenylamino)-1-deoxy-D-ribulose 5-phosphate <=> Indoleglycerol phosphate. 1-(2-Carboxyphenylamino)-1-deoxy-D-ribulose 5-phosphate <=> Indoleglycerol phosphate + CO2 + H2O (R03508, EC 4.1.1.48). Catalysed by indole-3-glycerol phosphate synthase: trpC (A3Q40_01912).
5. Indoleglycerol phosphate <=> L-Tryptophan. L-Serine + Indoleglycerol phosphate <=> L-Tryptophan + D-Glyceraldehyde 3-phosphate + H2O (R02722, EC 4.2.1.20). Catalysed by tryptophan synthase alpha chain: trpA (A3Q40_01910); tryptophan synthase beta chain: trpB (A3Q40_01911).

Reaction sequence 16 (genes listed for only part of it)
1. Acetyl-CoA + Oxaloacetate <=> Citrate. Citrate + CoA <=> Acetyl-CoA + H2O + Oxaloacetate (R00351, EC 2.3.3.1). Catalysed by citrate synthase: gltA2 (A3Q40_02724), citA (A3Q40_02732).
2. Citrate <=> cis-Aconitate. Citrate <=> cis-Aconitate + H2O (R01325, EC 4.2.1.3). Catalysed by aconitate hydratase: acnA (A3Q40_01672).
3. cis-Aconitate <=> Isocitrate. Isocitrate <=> cis-Aconitate + H2O (R01900, EC 4.2.1.3). Catalysed by aconitate hydratase: acnA.
4. Isocitrate <=> Glyoxylate. Isocitrate <=> Succinate + Glyoxylate (R00479, EC 4.1.3.1). Catalysed by isocitrate/methylisocitrate lyase: aceA (A3Q40_00192).
5. Acetyl-CoA + Glyoxylate <=> (S)-Malate. (S)-Malate + CoA <=> Acetyl-CoA + H2O + Glyoxylate (R00472, EC 2.3.3.9). Catalysed by malate synthase: glcB_2 (A3Q40_01810).
6. (S)-Malate <=> Oxaloacetate. Reaction R00342. No gene is listed for this step.

Reaction sequence 17 (genes listed for only part of it)
1. D-Glucose 1-phosphate <=> ADP-glucose. ATP + D-Glucose 1-phosphate <=> Diphosphate + ADP-glucose (R00948, EC 2.7.7.27). Catalysed by glucose-1-phosphate adenylyltransferase: glgC (A3Q40_02305).
2. ADP-glucose <=> Amylose. Reaction R02421. No gene is listed for this step.
3. Amylose <=> Starch (R02110, EC 2.4.1.18). Catalysed by 1,4-alpha-glucan branching enzyme: glgB (A3Q40_00838); 1,4-alpha-glucan branching enzyme: A3Q40_01284.
4. Starch <=> Maltodextrin. Starch + n H2O <=> (n+1) Maltodextrin (R11261, EC 3.2.1.68). Catalysed by isoamylase: A3Q40_00930, A3Q40_01275, A3Q40_01932.
5. Maltodextrin <=> 1-alpha-D-[(1->4)-alpha-D-Glucosyl](n-1)-alpha-D-glucopyranoside (R01824, EC 5.4.99.15). Catalysed by (1->4)-alpha-D-glucan 1-alpha-D-glucosylmutase: treY (A3Q40_01933).
6. 1-alpha-D-[(1->4)-alpha-D-Glucosyl](n-1)-alpha-D-glucopyranoside <=> alpha,alpha-Trehalose. 1-alpha-D-[(1->4)-alpha-D-Glucosyl](n-1)-alpha-D-glucopyranoside + H2O <=> alpha,alpha-Trehalose + Maltodextrin (R11256, EC 3.2.1.141). Catalysed by maltooligosyltrehalose trehalohydrolase: treZ (A3Q40_01247).

Reaction sequence 18
1. Ammonia <=> L-Glutamine. ATP + L-Glutamate + Ammonia <=> ADP + Orthophosphate + L-Glutamine (R00253, EC 6.3.1.2). Catalysed by glutamine synthetase: glnA_1 (A3Q40_01140), glnA_2 (A3Q40_01150).

The pathway described above: Biosynthesis of secondary metabolites - Rhodococcus sp. PBTS 1
KEGG pathway rhu01110
Class: Pathway map
